Cardiolipin Biosynthesis CL(i-12:0/14:0/16:0/a-25:0) (SMP0309866)

Organism: Mus musculus
Category: Metabolite Pathway / Metabolic

Description:
Cardiolipin (CL) is an important component of the inner mitochondrial membrane where it constitutes about 20% of the total lipid composition. It is essential for the optimal function of numerous enzymes that are involved in mitochondrial energy metabolism (Wikipedia). Cardiolipin biosynthesis occurs mainly in the mitochondria, but there also exists an alternative synthesis route for CDP-diacylglycerol that takes place in the endoplasmic reticulum. This second route may supplement this pathway. All membrane-localized enzymes are coloured dark green in the image. First, dihydroxyacetone phosphate (or glycerone phosphate) from glycolysis is used by the cytosolic enzyme glycerol-3-phosphate dehydrogenase [NAD(+)] to synthesize sn-glycerol 3-phosphate. Second, the mitochondrial outer membrane enzyme glycerol-3-phosphate acyltransferase esterifies an acyl-group to the sn-1 position of sn-glycerol 3-phosphate to form 1-acyl-sn-glycerol 3-phosphate (lysophosphatidic acid or LPA). Third, the enzyme 1-acyl-sn-glycerol-3-phosphate acyltransferase converts LPA into phosphatidic acid (PA or 1,2-diacyl-sn-glycerol 3-phosphate) by esterifying an acyl-group to the sn-2 position of the glycerol backbone. PA is then transferred to the inner mitochondrial membrane to continue cardiolipin synthesis. Fourth, magnesium-dependent phosphatidate cytidylyltransferase catalyzes the conversion of PA into CDP-diacylglycerol. Fifth, CDP-diacylglycerol--glycerol-3-phosphate 3-phosphatidyltransferase synthesizes phosphatidylglycerophosphate (PGP). Sixth, phosphatidylglycerophosphatase and protein-tyrosine phosphatase dephosphorylates PGP to form phosphatidylglycerol (PG). Last, cardiolipin synthase catalyzes the synthesis of cardiolipin by transferring a phosphatidyl group from a second CDP-diacylglycerol to PG. It requires a divalent metal cation cofactor.

Reactions among these elements:
1. Dihydroxyacetone phosphate + NADH => Glycerol 3-phosphate + NAD; catalyst: Glycerol-3-phosphate dehydrogenase [NAD(+)], cytoplasmic (Gpd1)
2. Isododecanoyl-CoA + Glycerol 3-phosphate => Coenzyme A + LysoPA(i-12:0/0:0); catalyst: Glycerol-3-phosphate acyltransferase

Proteins:
Glycerol-3-phosphate dehydrogenase [NAD(+)], cytoplasmic (Gpd1, P13707); Glycerol-3-phosphate dehydrogenase [NAD(+)], cytoplasmic (Gpd1, Q5DTS5); 1-Acyl-sn-glycerol-3-phosphate acyltransferase epsilon (Agpat5, Q9D1E8); 1-acyl-sn-glycerol-3-phosphate acyltransferase epsilon (Agpat5, Q8CGN6); Phosphatidate cytidylyltransferase 2 (Cds2, Q99L43); Phosphatidate cytidylyltransferase 2 (Cds2, Q6NSU1); CDP-diacylglycerol--glycerol-3-phosphate 3-phosphatidyltransferase, mitochondrial (Pgs1, Q8BHF7); CDP-diacylglycerol--glycerol-3-phosphate 3-phosphatidyltransferase, mitochondrial (Pgs1, Q8R4R7); Phosphatidylglycerophosphatase and protein-tyrosine phosphatase 1 (Ptpmt1, Q66GT5); Phosphatidylglycerophosphatase and protein-tyrosine phosphatase 1 (Ptpmt1, Q9D622); Glycerol-3-phosphate acyltransferase; Cardiolipin synthase

Genes in the diagram:
Gpam, Crls1

Metabolites:
Coenzyme A; Cytidine monophosphate; Cytidine triphosphate; Dihydroxyacetone phosphate; Glycerol 3-phosphate; Hydrogen Ion; Isododecanoyl-CoA; LysoPA(i-12:0/0:0); NAD; NADH; PG(16:0/16:0); Phosphate; Pyrophosphate; Tetradecanoyl-CoA ; Water

References:
PMID 3027100, PMID 3755721, PMID 3015943, PMID 1721057, PMID 16682971, PMID 16141072